A KEGG organism pathway
Organism: Streptomyces dengpaensis (Prokaryotes > Bacteria > Actinomycetota > Streptomyces) (part 2 of 3)
Genes are placed on KEGG's reference pathway by orthology. The organism may not use every step.

Further reactions
* 2-Oxoglutarate <=> L-Glutamate. L-Glutamate + NADP+ + H2O <=> 2-Oxoglutarate + Ammonia + NADPH + H+ (R00248, EC 1.4.1.13, 1.4.1.3). Catalysed by glutamate dehydrogenase (NAD(P)+): C4B68_04750; glutamate synthase (NADPH) large chain: C4B68_30060; glutamate synthase (NADPH) small chain: gltD (C4B68_30065), gltD (C4B68_30445).
* Glycine <=> L-Serine. 5,10-Methylenetetrahydrofolate + Glycine + H2O <=> Tetrahydrofolate + L-Serine (R00945, EC 2.1.2.1). Catalysed by glycine hydroxymethyltransferase: C4B68_11875, C4B68_12480, C4B68_15450.
* D-Glycerate <=> 2-Phospho-D-glycerate. D-Glycerate + ATP <=> 2-Phospho-D-glycerate + ADP (R08572, EC 2.7.1.165). Catalysed by glycerate 2-kinase: C4B68_06560.
* 2-Phospho-D-glycerate <=> Phosphoenolpyruvate. 2-Phospho-D-glycerate <=> Phosphoenolpyruvate + H2O (R00658, EC 4.2.1.11). Catalysed by enolase 1/2/3: C4B68_23725.
* Acetate <=> Acetyl-CoA. ATP + Acetate + CoA <=> AMP + Diphosphate + Acetyl-CoA (R00235, EC 6.2.1.1). Catalysed by acetyl-CoA synthetase: C4B68_08345, acs (C4B68_18115).
* 10-Formyltetrahydrofolate <=> 5,10-Methenyltetrahydrofolate. 5,10-Methenyltetrahydrofolate + H2O <=> 10-Formyltetrahydrofolate + H+ (R01655, EC 3.5.4.9). Catalysed by methylenetetrahydrofolate dehydrogenase (NADP+) / methenyltetrahydrofolate cyclohydrolase: C4B68_00245, C4B68_00260, C4B68_15545.
* 5,10-Methenyltetrahydrofolate <=> 5,10-Methylenetetrahydrofolate. 5,10-Methylenetetrahydrofolate + NADP+ <=> 5,10-Methenyltetrahydrofolate + NADPH (R01220, EC 1.5.1.5). Catalysed by methylenetetrahydrofolate dehydrogenase (NADP+) / methenyltetrahydrofolate cyclohydrolase: C4B68_00245, C4B68_00260, C4B68_15545.
* 5,10-Methylenetetrahydrofolate <=> 5-Methyltetrahydrofolate. 5-Methyltetrahydrofolate + NAD+ <=> 5,10-Methylenetetrahydrofolate + NADH + H+ (R07168, EC 1.5.1.54). Catalysed by methylenetetrahydrofolate reductase (NADH): C4B68_00255, metF (C4B68_29645).
* Cadaverine <=> 5-Aminopentanal. Cadaverine + 2-Oxoglutarate <=> 5-Aminopentanal + L-Glutamate (R12214, EC 2.6.1.82). Catalysed by putrescine aminotransferase: C4B68_04435.
* Maleic acid <=> Fumarate (R01087, EC 5.2.1.1). Catalysed by maleate isomerase: C4B68_01890, C4B68_25505.
* (2R)-3-Sulfolactate <=> 3-Sulfopyruvate. (2R)-3-Sulfolactate + NAD+ <=> 3-Sulfopyruvate + NADH + H+ (R07136, EC 1.1.1.37). Catalysed by malate dehydrogenase: C4B68_15530.
* D-Galactonate <=> 2-Dehydro-3-deoxy-D-galactonate. D-Galactonate <=> 2-Dehydro-3-deoxy-D-galactonate + H2O (R03033, EC 4.2.1.6). Catalysed by galactonate dehydratase: C4B68_27695, C4B68_38155.
* 5-Carboxymethyl-2-hydroxymuconate <=> 5-Carboxy-2-oxohept-3-enedioate (R04379, EC 5.3.3.10). Catalysed by 5-carboxymethyl-2-hydroxymuconate isomerase: C4B68_29095.
* Cyclohexane-1-carboxylate <=> Cyclohexane-1-carbonyl-CoA. Cyclohexane-1-carboxylate + CoA + ATP <=> Cyclohexane-1-carbonyl-CoA + AMP + Diphosphate (R05620, EC 6.2.1.-). Catalysed by cyclohexanecarboxylate-CoA ligase: C4B68_38565.
* 3-Oxopropanoate <=> Acetyl-CoA. 3-Oxopropanoate + CoA + NAD+ <=> Acetyl-CoA + CO2 + NADH + H+ (R00705, EC 1.2.1.18, 1.2.1.27). Catalysed by malonate-semialdehyde dehydrogenase (acetylating) / methylmalonate-semialdehyde dehydrogenase: mmsA (C4B68_25975).
* 3-Oxopropanoate <=> Acetyl-CoA. 3-Oxopropanoate + CoA + NADP+ <=> Acetyl-CoA + CO2 + NADPH + H+ (R00706, EC 1.2.1.18). Catalysed by malonate-semialdehyde dehydrogenase (acetylating) / methylmalonate-semialdehyde dehydrogenase: mmsA.
* 2-Oxo-2,3-dihydrofuran-5-acetate <=> 3-Oxoadipate. 2-Oxo-2,3-dihydrofuran-5-acetate + H2O <=> 3-Oxoadipate (R02991, EC 3.1.1.24). Catalysed by 3-oxoadipate enol-lactonase / 4-carboxymuconolactone decarboxylase: C4B68_05160, pcaC (C4B68_06820).
* (Z)-But-2-ene-1,2,3-tricarboxylate <=> (2S,3R)-3-Hydroxybutane-1,2,3-tricarboxylate. (2S,3R)-3-Hydroxybutane-1,2,3-tricarboxylate <=> (Z)-But-2-ene-1,2,3-tricarboxylate + H2O (R04425, EC 4.2.1.99). Catalysed by aconitate hydratase A / 2-methylisocitrate dehydratase: acnA.
* Acetaldehyde <=> Acetate. Acetaldehyde + NAD+ + H2O <=> Acetate + NADH + H+ (R00710, EC 1.2.1.3). Catalysed by aldehyde dehydrogenase (NAD+): C4B68_14940, C4B68_17880, C4B68_28260, C4B68_32030, C4B68_37105.
* Acetate <=> Acetyl-CoA. ATP + Acetate + CoA <=> ADP + Acetyl-CoA + Orthophosphate (R00229, EC 6.2.1.13). Catalysed by acetate---CoA ligase (ADP-forming): C4B68_22770.
* Glycolate <=> Glyoxylate. Glycolate + Oxygen <=> Glyoxylate + Hydrogen peroxide (R00475, EC 1.1.3.15). Catalysed by glycolate dehydrogenase FAD-linked subunit: C4B68_25050.
* Glycolate <=> Glyoxylate. Glycolate + Acceptor <=> Glyoxylate + Reduced acceptor (R00476, EC 1.1.99.14). Catalysed by glycolate dehydrogenase FAD-linked subunit: C4B68_25050.
* Fumarate + Acetoacetate <=> 4-Fumarylacetoacetate. Acetoacetate + Fumarate <=> 4-Fumarylacetoacetate + H2O (R01364, EC 3.7.1.2). Catalysed by fumarylacetoacetase: fahA (C4B68_16715).
* (S)-Malate <=> Glyoxylate. (S)-Malate + CoA <=> Acetyl-CoA + H2O + Glyoxylate (R00472, EC 2.3.3.9). Catalysed by malate synthase: C4B68_08125.
* Pyruvate <=> Phosphoenolpyruvate. ATP + Pyruvate <=> ADP + Phosphoenolpyruvate (R00200, EC 2.7.1.40). Catalysed by pyruvate kinase: pyk (C4B68_12200), pyk (C4B68_30195).
* Phosphoenolpyruvate <=> Enolpyruvoyl-2-diphospho-5'-guanosine. Phosphoenolpyruvate + GTP <=> Enolpyruvoyl-2-diphospho-5'-guanosine + Diphosphate (R12646, EC 2.7.7.105). Catalysed by 2-phospho-L-lactate/phosphoenolpyruvate guanylyltransferase: cofC.
* Enolpyruvoyl-2-diphospho-5'-guanosine + 7,8-Didemethyl-8-hydroxy-5-deazariboflavin <=> Dehydro coenzyme F420-0. Enolpyruvoyl-2-diphospho-5'-guanosine + 7,8-Didemethyl-8-hydroxy-5-deazariboflavin <=> GMP + Dehydro coenzyme F420-0 (R12648, EC 2.7.8.28). Catalysed by LPPG:FO 2-phospho-L-lactate transferase: C4B68_24090.
* Dehydro coenzyme F420-0 <=> Coenzyme F420-0. Coenzyme F420-0 + FMN <=> Dehydro coenzyme F420-0 + Reduced FMN (R12720, EC 1.3.8.17). Catalysed by dehydro coenzyme F420 reductase / coenzyme F420-0:L-glutamate ligase / coenzyme F420-1:gamma-L-glutamate ligase: C4B68_24085.
* Pyruvate <=> Acetyl-CoA. Pyruvate + CoA + NAD+ <=> Acetyl-CoA + CO2 + NADH + H+ (R00209, EC 1.2.1.104). Catalysed by pyruvate dehydrogenase E1 component: aceE (C4B68_01775), aceE (C4B68_27835), aceE (C4B68_29270), aceE (C4B68_38080); dihydrolipoyl dehydrogenase: lpdA (C4B68_29285), lpdA (C4B68_37860); pyruvate dehydrogenase E2 component (dihydrolipoyllysine-residue acetyltransferase): C4B68_04255, sucB (C4B68_29280).
* Succinate semialdehyde <=> Succinate. Succinate semialdehyde + NAD+ + H2O <=> Succinate + NADH + H+ (R00713, EC 1.2.1.16). Catalysed by succinate-semialdehyde dehydrogenase / glutarate-semialdehyde dehydrogenase: C4B68_04235, C4B68_05935, gabD2, C4B68_35510.
* Succinate semialdehyde <=> Succinate. Succinate semialdehyde + NADP+ + H2O <=> Succinate + NADPH + H+ (R00714, EC 1.2.1.16, 1.2.1.79). Catalysed by succinate-semialdehyde dehydrogenase / glutarate-semialdehyde dehydrogenase: C4B68_04235, C4B68_05935, gabD2, C4B68_35510.
* (S)-3-Hydroxybutanoyl-CoA <=> Acetoacetyl-CoA. (S)-3-Hydroxybutanoyl-CoA + NADP+ <=> Acetoacetyl-CoA + NADPH + H+ (R01976, EC 1.1.1.157). Catalysed by 3-hydroxybutyryl-CoA dehydrogenase: C4B68_06480, C4B68_12380, C4B68_19640, C4B68_32915.
* Oxaloacetate <=> Phosphoenolpyruvate. GTP + Oxaloacetate <=> GDP + Phosphoenolpyruvate + CO2 (R00431, EC 4.1.1.32). Catalysed by phosphoenolpyruvate carboxykinase (GTP): C4B68_14650.
* Oxaloacetate <=> Phosphoenolpyruvate. ITP + Oxaloacetate <=> IDP + Phosphoenolpyruvate + CO2 (R00726, EC 4.1.1.32). Catalysed by phosphoenolpyruvate carboxykinase (GTP): C4B68_14650.
* Adipate semialdehyde <=> Adipate. Adipate semialdehyde + NADP+ + H2O <=> Adipate + NADPH + H+ (R05099, EC 1.2.1.4). Catalysed by NADP-dependent aldehyde dehydrogenase: C4B68_30950.
* L-Glutamate <=> L-Glutamine. 2 L-Glutamate + NADP+ <=> L-Glutamine + 2-Oxoglutarate + NADPH + H+ (R00114, EC 1.4.1.13). Catalysed by glutamate synthase (NADPH) large chain: C4B68_30060; glutamate synthase (NADPH) small chain: gltD.
* L-Glutamate <=> 2-Oxoglutarate. L-Glutamate + NAD+ + H2O <=> 2-Oxoglutarate + Ammonia + NADH + H+ (R00243, EC 1.4.1.2, 1.4.1.3). Catalysed by glutamate dehydrogenase (NAD(P)+): C4B68_04750; glutamate dehydrogenase: C4B68_24580.
* 2-Oxoglutarate <=> Succinyl-CoA. 2-Oxoglutarate + CoA + NAD+ <=> Succinyl-CoA + CO2 + NADH + H+ (R08549, EC 1.2.1.105). Catalysed by dihydrolipoyl dehydrogenase: lpdA; multifunctional 2-oxoglutarate metabolism enzyme: kgd (C4B68_12965).
* L-Glutamate <=> 4-Aminobutanoate. L-Glutamate <=> 4-Aminobutanoate + CO2 (R00261, EC 4.1.1.15). Catalysed by glutamate decarboxylase: C4B68_17860.
* 4-Aminobutanoate <=> Succinate semialdehyde. 4-Aminobutanoate + 2-Oxoglutarate <=> Succinate semialdehyde + L-Glutamate (R01648, EC 2.6.1.19). Catalysed by 4-aminobutyrate aminotransferase: C4B68_06740; 4-aminobutyrate aminotransferase / (S)-3-amino-2-methylpropionate transaminase / 5-aminovalerate transaminase: gabT.
* L-Glutamate <=> L-Glutamyl-tRNA(Glu). tRNA(Glu) + L-Glutamate + ATP <=> L-Glutamyl-tRNA(Glu) + Diphosphate + AMP (R05578, EC 6.1.1.17). Catalysed by glutamyl-tRNA synthetase: C4B68_11505.
* L-Glutamyl-tRNA(Glu) <=> (S)-4-Amino-5-oxopentanoate. L-Glutamyl-tRNA(Glu) + NADPH + H+ <=> (S)-4-Amino-5-oxopentanoate + tRNA(Glu) + NADP+ (R04109, EC 1.2.1.70). Catalysed by glutamyl-tRNA reductase: C4B68_17405.
* (S)-4-Amino-5-oxopentanoate <=> 5-Aminolevulinate. 5-Aminolevulinate <=> (S)-4-Amino-5-oxopentanoate (R02272, EC 5.4.3.8). Catalysed by glutamate-1-semialdehyde 2,1-aminomutase: hemL (C4B68_17185).
* 5-Aminolevulinate <=> Porphobilinogen. 2 5-Aminolevulinate <=> Porphobilinogen + 2 H2O (R00036, EC 4.2.1.24). Catalysed by porphobilinogen synthase: C4B68_17335.
* Porphobilinogen <=> Hydroxymethylbilane. 4 Porphobilinogen + H2O <=> Hydroxymethylbilane + 4 Ammonia (R00084, EC 2.5.1.61). Catalysed by hydroxymethylbilane synthase: hemC (C4B68_06865), C4B68_17400.
* Hydroxymethylbilane <=> Uroporphyrinogen III. Hydroxymethylbilane <=> Uroporphyrinogen III + H2O (R03165, EC 4.2.1.75). Catalysed by uroporphyrinogen-III synthase: C4B68_24850; uroporphyrinogen III methyltransferase / synthase: C4B68_17395.
* Uroporphyrinogen III <=> Precorrin 2. 2 S-Adenosyl-L-methionine + Uroporphyrinogen III <=> 2 S-Adenosyl-L-homocysteine + Precorrin 2 (R03194, EC 2.1.1.107). Catalysed by uroporphyrin-III C-methyltransferase / precorrin-2 dehydrogenase / sirohydrochlorin ferrochelatase: cobA (C4B68_33105); uroporphyrinogen III methyltransferase / synthase: C4B68_17395.
* Precorrin 2 <=> Sirohydrochlorin. Precorrin 2 + NAD+ <=> Sirohydrochlorin + NADH + H+ (R03947, EC 1.3.1.76). Catalysed by uroporphyrin-III C-methyltransferase / precorrin-2 dehydrogenase / sirohydrochlorin ferrochelatase: cobA.
* 3-Phospho-D-glycerate <=> 3-Phosphonooxypyruvate. 3-Phospho-D-glycerate + NAD+ <=> 3-Phosphonooxypyruvate + NADH + H+ (R01513, EC 1.1.1.95). Catalysed by D-3-phosphoglycerate dehydrogenase / 2-oxoglutarate reductase: C4B68_11665.
* D-Fructose 6-phosphate <=> D-Erythrose 4-phosphate. D-Fructose 6-phosphate + Orthophosphate <=> Acetyl phosphate + D-Erythrose 4-phosphate + H2O (R00761, EC 4.1.2.22). Catalysed by xylulose-5-phosphate/fructose-6-phosphate phosphoketolase: C4B68_01600, C4B68_07140.
* D-Fructose 6-phosphate <=> D-Fructose 1,6-bisphosphate. Diphosphate + D-Fructose 6-phosphate <=> Orthophosphate + D-Fructose 1,6-bisphosphate (R00764, EC 2.7.1.90). Catalysed by ATP-dependent phosphofructokinase / diphosphate-dependent phosphofructokinase: C4B68_12185, C4B68_29565, C4B68_35455.
* D-Ribose 5-phosphate <=> 5-Phospho-alpha-D-ribose 1-diphosphate. ATP + D-Ribose 5-phosphate <=> AMP + 5-Phospho-alpha-D-ribose 1-diphosphate (R01049, EC 2.7.6.1). Catalysed by ribose-phosphate pyrophosphokinase: C4B68_03405, C4B68_23560.
* L-Serine <=> 5,10-Methylenetetrahydromethanopterin. L-Serine + 5,6,7,8-Tetrahydromethanopterin <=> 5,10-Methylenetetrahydromethanopterin + Glycine + H2O (R09099, EC 2.1.2.1). Catalysed by glycine hydroxymethyltransferase: C4B68_11875, C4B68_12480, C4B68_15450.
* 2-Phospho-D-glycerate <=> 3-Phospho-D-glycerate (R01518, EC 5.4.2.11). Catalysed by 2,3-bisphosphoglycerate-dependent phosphoglycerate mutase: C4B68_21995.
* alpha-D-Glucose 6-phosphate <=> beta-D-Fructose 6-phosphate (R02740, EC 5.3.1.9). Catalysed by glucose-6-phosphate isomerase: C4B68_05410, C4B68_30665.
* Homogentisate <=> 4-Maleylacetoacetate. Homogentisate + Oxygen <=> 4-Maleylacetoacetate (R02519, EC 1.13.11.5). Catalysed by homogentisate 1,2-dioxygenase: C4B68_01885, C4B68_02070, C4B68_32000.
* Benzene-1,2,4-triol <=> 2-Maleylacetate. Benzene-1,2,4-triol + Oxygen <=> 2-Maleylacetate (R03891, EC 1.13.11.37). Catalysed by hydroxyquinol 1,2-dioxygenase: C4B68_05255.
* Benzene-1,2,4-triol <=> 3-Hydroxy-cis,cis-muconate. Benzene-1,2,4-triol + Oxygen <=> 3-Hydroxy-cis,cis-muconate (R04061, EC 1.13.11.37). Catalysed by hydroxyquinol 1,2-dioxygenase: C4B68_05255.
* 2,5-Dihydroxybenzoate <=> Maleylpyruvate. 2,5-Dihydroxybenzoate + Oxygen <=> Maleylpyruvate (R02656, EC 1.13.11.4). Catalysed by gentisate 1,2-dioxygenase: C4B68_10300.
* Maleylpyruvate <=> 3-Fumarylpyruvate (R03868, EC 5.2.1.4). Catalysed by maleylpyruvate isomerase: C4B68_10310, C4B68_30565.
* 3-Fumarylpyruvate <=> Fumarate + Pyruvate. 3-Fumarylpyruvate + H2O <=> Fumarate + Pyruvate (R01085, EC 3.7.1.5). Catalysed by acylpyruvate hydrolase: C4B68_10305.
* 4-Hydroxybenzoate <=> Phenol. 4-Hydroxybenzoate <=> Phenol + CO2 (R01238, EC 4.1.1.61). Catalysed by flavin prenyltransferase: C4B68_17060.
* 3,4-Dihydroxybenzoate <=> 3-Carboxy-cis,cis-muconate. 3,4-Dihydroxybenzoate + Oxygen <=> 3-Carboxy-cis,cis-muconate (R01631, EC 1.13.11.3). Catalysed by protocatechuate 3,4-dioxygenase, alpha subunit: pcaG (C4B68_05150); protocatechuate 3,4-dioxygenase, beta subunit: pcaH (C4B68_05145).
* Formate <=> CO2. Formate + NAD+ <=> H+ + CO2 + NADH (R00519, EC 1.17.1.9). Catalysed by formate dehydrogenase: C4B68_23805; formate dehydrogenase major subunit: C4B68_05660; formate dehydrogenase subunit delta: C4B68_05655; formate dehydrogenase subunit gamma: C4B68_05670, C4B68_32175.
* 4-Nitrophenol <=> 4-Nitrocatechol. 4-Nitrophenol + Oxygen + NADH + H+ <=> 4-Nitrocatechol + NAD+ + H2O (R03023, EC 1.14.13.29). Catalysed by 4-nitrophenol 2-monooxygenase / 4-nitrocatechol 4-monooxygenase, oxygenase component: C4B68_24960.
* 4-Hydroxybenzoate <=> 3,4-Dihydroxybenzoate. 4-Hydroxybenzoate + Oxygen + NADPH + H+ <=> 3,4-Dihydroxybenzoate + NADP+ + H2O (R01298, EC 1.14.13.2). Catalysed by p-hydroxybenzoate 3-monooxygenase: C4B68_02855, C4B68_03710.
* 3-Hydroxybenzoate <=> 2,5-Dihydroxybenzoate. 3-Hydroxybenzoate + Oxygen + NADH + H+ <=> 2,5-Dihydroxybenzoate + NAD+ + H2O (R02589, EC 1.14.13.24). Catalysed by 3-hydroxybenzoate 6-monooxygenase: C4B68_10315.
* Formaldehyde <=> Formate. Formaldehyde + NAD+ + H2O <=> Formate + NADH + H+ (R00604, EC 1.2.1.46). Catalysed by glutathione-independent formaldehyde dehydrogenase: C4B68_36385.
* S-(Hydroxymethyl)glutathione <=> S-Formylglutathione. S-(Hydroxymethyl)glutathione + NAD+ <=> S-Formylglutathione + NADH + H+ (R06983, EC 1.1.1.284). Catalysed by S-(hydroxymethyl)glutathione dehydrogenase / alcohol dehydrogenase: C4B68_28355, C4B68_32035.
* D-Gluconic acid <=> 6-Phospho-D-gluconate. ATP + D-Gluconic acid <=> ADP + 6-Phospho-D-gluconate (R01737, EC 2.7.1.12). Catalysed by gluconokinase: C4B68_32190.
* L-Aspartate 4-semialdehyde <=> (2S,4S)-4-Hydroxy-2,3,4,5-tetrahydrodipicolinate. L-Aspartate 4-semialdehyde + Pyruvate <=> (2S,4S)-4-Hydroxy-2,3,4,5-tetrahydrodipicolinate + H2O (R10147, EC 4.3.3.7). Catalysed by 4-hydroxy-tetrahydrodipicolinate synthase: C4B68_10610, C4B68_27205, dapA (C4B68_30855), C4B68_38335.
* L-2,4-Diaminobutanoate <=> 1,3-Diaminopropane. L-2,4-Diaminobutanoate <=> 1,3-Diaminopropane + CO2 (R07650, EC 4.1.1.86). Catalysed by L-2,4-diaminobutyrate decarboxylase: C4B68_30180.
* Ectoine <=> 5-Hydroxyectoine. Ectoine + 2-Oxoglutarate + Oxygen <=> 5-Hydroxyectoine + Succinate + CO2 (R08050, EC 1.14.11.55). Catalysed by ectoine hydroxylase: thpD (C4B68_30980).
* 3-Hydroxypimeloyl-CoA <=> 3-Oxopimeloyl-CoA. 3-Hydroxypimeloyl-CoA + NAD+ <=> 3-Oxopimeloyl-CoA + NADH + H+ (R05305, EC 1.1.1.35). Catalysed by 3-hydroxyacyl-CoA dehydrogenase / enoyl-CoA hydratase / 3-hydroxybutyryl-CoA epimerase: C4B68_04965.
* 3-Oxopimeloyl-CoA <=> Glutaryl-CoA. 3-Oxopimeloyl-CoA + CoA <=> Glutaryl-CoA + Acetyl-CoA (R05586, EC 2.3.1.16). Catalysed by acetyl-CoA acyltransferase: C4B68_09365, C4B68_28200, C4B68_30115, C4B68_34930.
* Xanthine <=> Urate. Xanthine + NAD+ + H2O <=> Urate + NADH + H+ (R02103, EC 1.17.1.4). Catalysed by xanthine dehydrogenase YagR molybdenum-binding subunit: C4B68_25515, C4B68_35845, C4B68_36425; xanthine dehydrogenase YagS FAD-binding subunit: C4B68_25520, C4B68_35840, C4B68_36420; xanthine dehydrogenase YagT iron-sulfur-binding subunit: C4B68_25525, C4B68_35835, C4B68_36415.
* Urate <=> 5-Hydroxyisourate. Urate + Oxygen + H2O <=> 5-Hydroxyisourate + Hydrogen peroxide (R02106, EC 1.7.3.3). Catalysed by urate oxidase: pucL (C4B68_08275).
* 5-Hydroxyisourate <=> 5-Hydroxy-2-oxo-4-ureido-2,5-dihydro-1H-imidazole-5-carboxylate. 5-Hydroxyisourate + H2O <=> 5-Hydroxy-2-oxo-4-ureido-2,5-dihydro-1H-imidazole-5-carboxylate (R06601, EC 3.5.2.17). Catalysed by 5-hydroxyisourate hydrolase: uraH (C4B68_08280).
* 5-Hydroxy-2-oxo-4-ureido-2,5-dihydro-1H-imidazole-5-carboxylate <=> (S)-Allantoin. 5-Hydroxy-2-oxo-4-ureido-2,5-dihydro-1H-imidazole-5-carboxylate <=> (S)-Allantoin + CO2 (R06604, EC 4.1.1.97). Catalysed by 2-oxo-4-hydroxy-4-carboxy-5-ureidoimidazoline decarboxylase: uraD (C4B68_08285), C4B68_15250.
* Allantoate <=> (S)-Ureidoglycolate + Urea. Allantoate + H2O <=> (S)-Ureidoglycolate + Urea (R02422, EC 3.5.3.4). Catalysed by allantoicase: alc (C4B68_08100).
* Urea <=> HCO3- + Ammonia. Urea + 2 H2O <=> HCO3- + 2 Ammonia (R13420, EC 3.5.1.5). Catalysed by urease subunit alpha: C4B68_35360; urease subunit beta: C4B68_35355; urease subunit gamma: C4B68_35350.
* Ammonia <=> L-Glutamine. ATP + L-Glutamate + Ammonia <=> ADP + Orthophosphate + L-Glutamine (R00253, EC 6.3.1.2). Catalysed by glutamine synthetase: glnA (C4B68_29005), C4B68_29140, glnA (C4B68_29200), C4B68_32800.
* 1,3,7-Trimethyluric acid <=> 3,6,8-Trimethylallantoin. 1,3,7-Trimethyluric acid + Oxygen + 2 H2O <=> 3,6,8-Trimethylallantoin + CO2 + Hydrogen peroxide (R07981, EC 1.7.3.3). Catalysed by urate oxidase: pucL.
* Acrylic acid <=> Acrylamide. Acrylic acid + Ammonia <=> Acrylamide + H2O (R05551, EC 3.5.1.4). Catalysed by amidase: C4B68_03720, C4B68_03940, C4B68_07285, C4B68_16655.
* O-Succinyl-L-homoserine + Hydrogen sulfide <=> L-Homocysteine + Succinate (R01288, EC 2.5.1.48). Catalysed by cystathionine gamma-synthase: C4B68_14750.
* 3-Oxoadipate <=> 2-Maleylacetate. 3-Oxoadipate + NAD+ <=> 2-Maleylacetate + NADH + H+ (R02988, EC 1.3.1.32). Catalysed by maleylacetate reductase: C4B68_05250, C4B68_17115.
* 3-Oxoadipate <=> 2-Maleylacetate. 3-Oxoadipate + NADP+ <=> 2-Maleylacetate + NADPH + H+ (R02989, EC 1.3.1.32). Catalysed by maleylacetate reductase: C4B68_05250, C4B68_17115.
* 3-Oxoadipate <=> 3-Oxoadipyl-CoA. Succinyl-CoA + 3-Oxoadipate <=> Succinate + 3-Oxoadipyl-CoA (R02990, EC 2.8.3.6). Catalysed by 3-oxoadipate CoA-transferase, alpha subunit: C4B68_05990; 3-oxoadipate CoA-transferase, beta subunit: C4B68_05985.
* Methanethiol <=> Hydrogen sulfide. Methanethiol + Oxygen + H2O <=> Hydrogen sulfide + Formaldehyde + Hydrogen peroxide (R01851, EC 1.8.3.4). Catalysed by methanethiol oxidase: C4B68_00965.
* Anthranilate <=> Anthraniloyl-CoA. ATP + Anthranilate + CoA <=> AMP + Diphosphate + Anthraniloyl-CoA (R00982, EC 6.2.1.32). Catalysed by 2-aminobenzoate-CoA ligase: C4B68_09720.
* Anthraniloyl-CoA <=> 2-Amino-5-oxocyclohex-1-enecarbonyl-CoA. Anthraniloyl-CoA + Oxygen + 2 NADH + 2 H+ <=> 2-Amino-5-oxocyclohex-1-enecarbonyl-CoA + H2O + 2 NAD+ (R03998, EC 1.14.13.40). Catalysed by anthraniloyl-CoA monooxygenase: C4B68_09730.
* Anthraniloyl-CoA <=> 2-Amino-5-oxocyclohex-1-enecarbonyl-CoA. Anthraniloyl-CoA + Oxygen + 2 NADPH + 2 H+ <=> 2-Amino-5-oxocyclohex-1-enecarbonyl-CoA + H2O + 2 NADP+ (R03999, EC 1.14.13.40). Catalysed by anthraniloyl-CoA monooxygenase: C4B68_09730.
* Thiosulfate <=> Sulfite. Thiosulfate + Cyanide ion <=> Sulfite + Thiocyanate (R01931, EC 2.8.1.1). Catalysed by thiosulfate/3-mercaptopyruvate sulfurtransferase: C4B68_09990, C4B68_21780.
* Parapyruvate <=> Pyruvate. Parapyruvate <=> 2 Pyruvate (R00008, EC 4.1.3.17). Catalysed by 4-hydroxy-4-methyl-2-oxoglutarate aldolase: C4B68_01730.
* D-Glucose 1-phosphate <=> UDP-glucose. UTP + D-Glucose 1-phosphate <=> Diphosphate + UDP-glucose (R00289, EC 2.7.7.9). Catalysed by UTP--glucose-1-phosphate uridylyltransferase: C4B68_07405, galU (C4B68_23225).
* UDP-glucose <=> UDP-glucuronate. UDP-glucose + H2O + 2 NAD+ <=> UDP-glucuronate + 2 NADH + 2 H+ (R00286, EC 1.1.1.22). Catalysed by UDPglucose 6-dehydrogenase: C4B68_24020.
* 4-Carboxy-4-hydroxy-2-oxoadipate <=> Pyruvate + Oxaloacetate. 4-Carboxy-4-hydroxy-2-oxoadipate <=> Oxaloacetate + Pyruvate (R00350, EC 4.1.3.17). Catalysed by 4-hydroxy-4-methyl-2-oxoglutarate aldolase: C4B68_01730.
* O-Phospho-L-serine <=> L-Serine. O-Phospho-L-serine + H2O <=> L-Serine + Orthophosphate (R00582, EC 3.1.3.3). Catalysed by phosphoserine phosphatase: C4B68_20215, serB (C4B68_31375).
* Ethanol <=> Acetaldehyde. Ethanol + NADP+ <=> Acetaldehyde + NADPH + H+ (R00746, EC 1.1.1.2). Catalysed by alcohol dehydrogenase (NADP+): C4B68_14770.
* Ethanol <=> Acetaldehyde. Ethanol + NAD+ <=> Acetaldehyde + NADH + H+ (R00754, EC 1.1.1.1). Catalysed by S-(hydroxymethyl)glutathione dehydrogenase / alcohol dehydrogenase: C4B68_28355, C4B68_32035; alcohol dehydrogenase, propanol-preferring: C4B68_01830, C4B68_01925, C4B68_26305, C4B68_36965, C4B68_37505.
* D-Fructose 1-phosphate <=> Glycerone phosphate. D-Fructose 1-phosphate <=> Glycerone phosphate + D-Glyceraldehyde (R02568, EC 4.1.2.13). Catalysed by fructose-bisphosphate aldolase, class II: C4B68_18595, C4B68_36210.
* alpha-D-Glucose <=> beta-D-Glucose (R01602, EC 5.1.3.3). Catalysed by aldose 1-epimerase: C4B68_18605, C4B68_27745.
* beta-D-Glucose <=> beta-D-Glucose 6-phosphate. ATP + beta-D-Glucose <=> ADP + beta-D-Glucose 6-phosphate (R01600, EC 2.7.1.2). Catalysed by glucokinase: C4B68_08060, C4B68_22185, C4B68_29530, C4B68_36120.
* beta-D-Glucose <=> beta-D-Glucose 6-phosphate. Polyphosphate + beta-D-Glucose <=> Polyphosphate + beta-D-Glucose 6-phosphate (R02187, EC 2.7.1.63). Catalysed by polyphosphate glucokinase: C4B68_14250.
* alpha-D-Glucose <=> alpha-D-Glucose 6-phosphate. ATP + alpha-D-Glucose <=> ADP + alpha-D-Glucose 6-phosphate (R01786, EC 2.7.1.2). Catalysed by glucokinase: C4B68_08060, C4B68_22185, C4B68_29530, C4B68_36120.
* alpha-D-Glucose <=> alpha-D-Glucose 6-phosphate. Polyphosphate + alpha-D-Glucose <=> Polyphosphate + alpha-D-Glucose 6-phosphate (R02189, EC 2.7.1.63). Catalysed by polyphosphate glucokinase: C4B68_14250.
* D-Glucose 1-phosphate <=> alpha-D-Glucose 6-phosphate (R00959, EC 5.4.2.2). Catalysed by phosphoglucomutase: C4B68_37870.
* Butanal <=> Butanoyl-CoA. Butanal + CoA + NAD+ <=> Butanoyl-CoA + NADH + H+ (R01172, EC 1.2.1.10). Catalysed by acetaldehyde dehydrogenase: C4B68_37445.
* Butanoyl-CoA <=> Crotonoyl-CoA. Butanoyl-CoA + NADP+ <=> Crotonoyl-CoA + NADPH + H+ (R09738, EC 1.3.1.86). Catalysed by crotonyl-CoA reductase: ccrA (C4B68_06490).
* myo-Inositol <=> 2,4,6/3,5-Pentahydroxycyclohexanone. myo-Inositol + NAD+ <=> 2,4,6/3,5-Pentahydroxycyclohexanone + NADH + H+ (R01183, EC 1.1.1.18). Catalysed by myo-inositol 2-dehydrogenase / D-chiro-inositol 1-dehydrogenase: C4B68_08085, C4B68_37145.
* 2,4,6/3,5-Pentahydroxycyclohexanone <=> 3D-3,5/4-Trihydroxycyclohexane-1,2-dione. 2,4,6/3,5-Pentahydroxycyclohexanone <=> 3D-3,5/4-Trihydroxycyclohexane-1,2-dione + H2O (R02782, EC 4.2.1.44). Catalysed by inosose dehydratase: C4B68_25950.

Name of this pathway: Microbial metabolism in diverse environments - Streptomyces dengpaensis
KEGG pathway sdx01120
